Aminobenzoate degradation in Streptococcus suis ST1
Subsystem of Path2Models BMID000000142129, a genome-scale metabolic model of Streptococcus suis ST1. It holds 2 reactions and 2 genes.
The model assigns no subsystems; reactions are grouped by the KEGG pathway of their KEGG reaction, so a group may be only a fragment of its pathway. Arrows are two-way because the pipeline did not curate directions.

- H2O + Benzoyl phosphate <=> 2 H(+) + benzoate + phosphate in the intracellular. Benzoyl phosphate phosphohydrolase (EC 3.6.1.7), encoded by SSUST1_1602.
- H2O + benzamide <=> NH4(+) + benzoate in the intracellular. Acylamide aminohydrolase (EC 3.5.1.13, 3.5.1.4, 3.5.5.1), encoded by SSUST1_0308.

Genes: SSUST1_1602, SSUST1_0308